One subsystem of filtered-Reactions.tbl (DriesClose/Validation-PaRMMoSaHN), a genome-scale metabolic model of an organism or community that the file does not name: 3 reactions and 4 genes.

- Acetyl-CoA + carboxybiotin => Malonyl-CoA + BIOT in the cytosol. Acetyl-CoA carbon-dioxide ligase (EC 2.1.3.15), encoded by HFBJIN_05850.
- ATP + H2CO3 + Holo-[carboxylase] => Phosphate + H+ + ADP + Carboxybiotin-carboxyl-carrier protein in the cytosol. biotin-carboxyl-carrier-protein:carbon-dioxide ligase (ADP-forming) (EC 6.3.4.14), encoded by HFBJIN_05845 or HFBJIN_14235 or HFBJIN_25400.
- Acetyl-CoA + Carboxybiotin-carboxyl-carrier protein => Malonyl-CoA + Holo-[carboxylase] in the cytosol. Acetyl-CoA:carbon-dioxide ligase (ADP-forming) (EC 2.1.3.15), encoded by HFBJIN_05850.

Subsystem: 3-hydroxypropanoate cycle